Metabolic pathways - Cedecea neteri SSMD04 (part 5 of 10)
KEGG pathway cnt01100
Organism: Cedecea neteri SSMD04 (Prokaryotes > Bacteria > Enterobacteria > Cedecea)
Projected from a reference pathway through KEGG orthologs, so not all of it need apply to this organism.

[Dissimilatory nitrate reduction, nitrate => ammonia (module M00530, complete in this genome)]
1) Nitrate <=> Nitrite. Nitrite + Acceptor + H2O <=> Nitrate + Reduced acceptor (R00798, EC 1.7.99.-). Catalysed by nitrate reductase / nitrite oxidoreductase, alpha subunit: narZ (JT31_22800); nitrate reductase / nitrite oxidoreductase, beta subunit: narH (JT31_22805); nitrate reductase gamma subunit: narI (JT31_22815); nitrate reductase (cytochrome): JT31_18510; nitrate reductase (cytochrome), electron transfer subunit: napB (JT31_18525). Alternatively: Nitrate + Hydroquinone <=> Nitrite + Quinone + H2O (R09497, EC 1.7.5.1). Catalysed by nitrate reductase / nitrite oxidoreductase, alpha subunit: narZ; nitrate reductase / nitrite oxidoreductase, beta subunit: narH; nitrate reductase gamma subunit: narI. Alternatively: 2 Ferrocytochrome + Nitrate <=> 2 Ferricytochrome + Nitrite + H2O (R03071, EC 1.9.6.1). Catalysed by nitrate reductase (cytochrome): JT31_18510.
2) Nitrite <=> Ammonia. Ammonia + 3 NAD+ + 2 H2O <=> Nitrite + 3 NADH + 3 H+ (R00787, EC 1.7.1.15). Catalysed by nitrite reductase (NADH) large subunit: JT31_14045; nitrite reductase (NADH) small subunit: nirD (JT31_14040).

[Leucine biosynthesis, 2-oxoisovalerate => 2-oxoisocaproate (module M00432, complete in this genome)]
1) 3-Methyl-2-oxobutanoic acid + Acetyl-CoA <=> alpha-Isopropylmalate. alpha-Isopropylmalate + CoA <=> Acetyl-CoA + 3-Methyl-2-oxobutanoic acid + H2O (R01213, EC 2.3.3.13). Catalysed by 2-isopropylmalate synthase: JT31_08860, JT31_16910.
2) alpha-Isopropylmalate => (2R,3S)-3-Isopropylmalate. alpha-Isopropylmalate <=> 2-Isopropylmaleate + H2O (R03968, EC 4.2.1.33). Catalysed by 3-isopropylmalate/(R)-2-methylmalate dehydratase large subunit: JT31_01175, JT31_08870; 3-isopropylmalate/(R)-2-methylmalate dehydratase small subunit: JT31_01180, leuD (JT31_08875). Then: (2R,3S)-3-Isopropylmalate <=> 2-Isopropylmaleate + H2O (R04001, EC 4.2.1.33). Catalysed by 3-isopropylmalate/(R)-2-methylmalate dehydratase large subunit: JT31_01175, JT31_08870; 3-isopropylmalate/(R)-2-methylmalate dehydratase small subunit: JT31_01180, leuD.
3) (2R,3S)-3-Isopropylmalate <=> 4-Methyl-2-oxopentanoate. (2R,3S)-3-Isopropylmalate + NAD+ <=> (2S)-2-Isopropyl-3-oxosuccinate + NADH + H+ (R04426, EC 1.1.1.85). Catalysed by 3-isopropylmalate dehydrogenase: JT31_08865. Then: 4-Methyl-2-oxopentanoate + CO2 <=> (2S)-2-Isopropyl-3-oxosuccinate (R01652). Non-enzymatic.

[Fatty acid biosynthesis, initiation (module M00082, complete in this genome)]
1) Acetyl-CoA <=> Malonyl-CoA. ATP + Acetyl-CoA + HCO3- <=> ADP + Orthophosphate + Malonyl-CoA (R00742, EC 6.4.1.2). Catalysed by acetyl-CoA carboxylase, biotin carboxylase subunit: JT31_14505; acetyl-CoA carboxylase carboxyl transferase subunit alpha: JT31_08375; acetyl-CoA carboxylase carboxyl transferase subunit beta: JT31_19285; acetyl-CoA carboxylase biotin carboxyl carrier protein: JT31_14510; acetyl-CoA/propionyl-CoA/long-chain acyl-CoA carboxylase, biotin carboxylase, biotin carboxyl carrier protein: JT31_18820.
2) Malonyl-CoA <=> Malonyl-[acyl-carrier protein]. Malonyl-CoA + Acyl-carrier protein <=> CoA + Malonyl-[acyl-carrier protein] (R01626, EC 2.3.1.39). Catalysed by [acyl-carrier-protein] S-malonyltransferase: JT31_04310.
3) From the substrate of step 1: Acetyl-CoA <=> Acetyl-[acyl-carrier protein]. Reaction R01624. No gene is listed for this step.
4) Acetyl-[acyl-carrier protein] + Malonyl-[acyl-carrier protein] <=> Acetoacetyl-[acp]. Reaction R04355 (JT31_06730, JT31_19250, JT31_04295, JT31_06745), as in step 1 of module M00083.
* Alternative to steps 3-4: Acetyl-CoA + Malonyl-[acyl-carrier protein] <=> Acetoacetyl-[acp]. Acetyl-CoA + Malonyl-[acyl-carrier protein] <=> Acetoacetyl-[acp] + CoA + CO2 (R10707, EC 2.3.1.180). Catalysed by 3-oxoacyl-[acyl-carrier-protein] synthase III: JT31_04315.

[Pyruvate oxidation, pyruvate => acetyl-CoA (module M00307, complete in this genome)]
1) Pyruvate + Thiamin diphosphate => 2-(alpha-Hydroxyethyl)thiamine diphosphate. Pyruvate + Thiamin diphosphate <=> 2-(alpha-Hydroxyethyl)thiamine diphosphate + CO2 (R00014, EC 1.2.4.1, 2.2.1.6). Catalysed by pyruvate dehydrogenase E1 component: aceE (JT31_08675); acetolactate synthase I/II/III large subunit: JT31_02455, JT31_07275, JT31_08850, JT31_11775, JT31_15910, JT31_20490; acetolactate synthase I/III small subunit: JT31_07270, ilvH; acetolactate synthase II small subunit: ilvM.
2) 2-(alpha-Hydroxyethyl)thiamine diphosphate + Enzyme N6-(lipoyl)lysine <=> [Dihydrolipoyllysine-residue acetyltransferase] S-acetyldihydrolipoyllysine + Thiamin diphosphate (R03270, EC 1.2.4.1). Catalysed by pyruvate dehydrogenase E1 component: aceE.
3) [Dihydrolipoyllysine-residue acetyltransferase] S-acetyldihydrolipoyllysine => Acetyl-CoA + Enzyme N6-(dihydrolipoyl)lysine. Acetyl-CoA + Enzyme N6-(dihydrolipoyl)lysine <=> CoA + [Dihydrolipoyllysine-residue acetyltransferase] S-acetyldihydrolipoyllysine (R02569, EC 2.3.1.12). Catalysed by pyruvate dehydrogenase E2 component (dihydrolipoyllysine-residue acetyltransferase): aceF (JT31_08670).
* Alternative to steps 1-3: Pyruvate <=> Acetyl-CoA. Pyruvate + CoA + NAD+ <=> Acetyl-CoA + CO2 + NADH + H+ (R00209, EC 1.2.1.104). Catalysed by pyruvate dehydrogenase E1 component: aceE; dihydrolipoyl dehydrogenase: JT31_08665; pyruvate dehydrogenase E2 component (dihydrolipoyllysine-residue acetyltransferase): aceF. Alternatively: 2 Reduced ferredoxin + Acetyl-CoA + CO2 + 2 H+ <=> 2 Oxidized ferredoxin + Pyruvate + CoA (R01196, EC 1.2.7.1). Catalysed by pyruvate-ferredoxin/flavodoxin oxidoreductase: JT31_00370. Alternatively: Pyruvate + CoA + Oxidized flavodoxin <=> Acetyl-CoA + CO2 + Reduced flavodoxin (R10866, EC 1.2.8.1). Catalysed by pyruvate-ferredoxin/flavodoxin oxidoreductase: JT31_00370.
4) Enzyme N6-(dihydrolipoyl)lysine <=> Enzyme N6-(lipoyl)lysine. Reaction R07618 (JT31_08665), as in step 6 of module M00009.

[dTDP-L-Rha biosynthesis, Glc-1P => dTDP-L-Rha (module M00793, complete in this genome)]
1) D-Glucose 1-phosphate <=> dTDP-glucose. dTTP + D-Glucose 1-phosphate <=> Diphosphate + dTDP-glucose (R02328, EC 2.7.7.24). Catalysed by glucose-1-phosphate thymidylyltransferase: JT31_20460.
2) dTDP-glucose <=> dTDP-4-oxo-6-deoxy-D-glucose. dTDP-glucose <=> dTDP-4-oxo-6-deoxy-D-glucose + H2O (R06513, EC 4.2.1.46). Catalysed by dTDP-glucose 4,6-dehydratase: JT31_20450.
3) dTDP-4-oxo-6-deoxy-D-glucose <=> dTDP-4-dehydro-beta-L-rhamnose (R06514, EC 5.1.3.13). Catalysed by dTDP-4-dehydrorhamnose 3,5-epimerase: JT31_20465.
4) dTDP-4-dehydro-beta-L-rhamnose <=> dTDP-L-rhamnose. dTDP-L-rhamnose + NADP+ <=> dTDP-4-dehydro-beta-L-rhamnose + NADPH + H+ (R02777, EC 1.1.1.133). Catalysed by dTDP-4-dehydrorhamnose reductase: JT31_20455.

[Glycogen biosynthesis, glucose-1P => glycogen/starch (module M00854, complete in this genome)]
1) D-Glucose 1-phosphate <=> UDP-glucose. UTP + D-Glucose 1-phosphate <=> Diphosphate + UDP-glucose (R00289, EC 2.7.7.9). Catalysed by UTP--glucose-1-phosphate uridylyltransferase: JT31_20445, JT31_22885.
2) UDP-glucose <=> Amylose. Reaction R00292. No gene is listed for this step.
3) From the substrate of step 1: D-Glucose 1-phosphate <=> ADP-glucose. ATP + D-Glucose 1-phosphate <=> Diphosphate + ADP-glucose (R00948, EC 2.7.7.27). Catalysed by glucose-1-phosphate adenylyltransferase: glgC (JT31_13785).
4) ADP-glucose <=> Amylose. ADP-glucose + Amylose <=> ADP + Amylose (R02421, EC 2.4.1.21). Catalysed by starch synthase: glgA (JT31_13790).
5) Amylose <=> Starch (R02110, EC 2.4.1.18). Catalysed by 1,4-alpha-glucan branching enzyme: JT31_13775.

[Lipoic acid biosynthesis, plants and bacteria, octanoyl-ACP => dihydrolipoyl-E2/H (module M00881, complete in this genome)]
1) Octanoyl-[acp] <=> [Lipoyl-carrier protein E2]-N6-octanoyl-L-lysine. Octanoyl-[acp] + Lipoyl-carrier protein E2 <=> [Lipoyl-carrier protein E2]-N6-octanoyl-L-lysine + Acyl-carrier protein (R12427, EC 2.3.1.181). Catalysed by lipoyl(octanoyl) transferase: JT31_06555.
2) [Lipoyl-carrier protein E2]-N6-octanoyl-L-lysine <=> Enzyme N6-(dihydrolipoyl)lysine. [Lipoyl-carrier protein E2]-N6-octanoyl-L-lysine + [Fe-S] cluster scaffold protein carrying a [4Fe-4S]2+ cluster + 2 S-Adenosyl-L-methionine + 2 Reduced [2Fe-2S] ferredoxin + 8 H+ <=> Enzyme N6-(dihydrolipoyl)lysine + [Fe-S] cluster scaffold protein + 2 Hydrogen sulfide + 4 Fe2+ + 2 L-Methionine + 2 5'-Deoxyadenosine + 2 Oxidized [2Fe-2S] ferredoxin (R12423, EC 2.8.1.8). Catalysed by lipoyl synthase: JT31_06565.
3) From the substrate of step 1: Octanoyl-[acp] <=> [Glycine cleavage system H]-N6-octanoyl-L-lysine. Octanoyl-[acp] + Glycine cleavage system H <=> [Glycine cleavage system H]-N6-octanoyl-L-lysine + Acyl-carrier protein (R12428, EC 2.3.1.181). Catalysed by lipoyl(octanoyl) transferase: JT31_06555.
4) [Glycine cleavage system H]-N6-octanoyl-L-lysine <=> Dihydrolipoylprotein. [Glycine cleavage system H]-N6-octanoyl-L-lysine + [Fe-S] cluster scaffold protein carrying a [4Fe-4S]2+ cluster + 2 S-Adenosyl-L-methionine + 2 Reduced [2Fe-2S] ferredoxin + 8 H+ <=> Dihydrolipoylprotein + [Fe-S] cluster scaffold protein + 2 Hydrogen sulfide + 4 Fe2+ + 2 L-Methionine + 2 5'-Deoxyadenosine + 2 Oxidized [2Fe-2S] ferredoxin (R12424, EC 2.8.1.8). Catalysed by lipoyl synthase: JT31_06565.

[Aerobactin biosynthesis, lysine => aerobactin (module M00918, complete in this genome)]
1) L-Lysine <=> N6-Hydroxy-L-lysine. L-Lysine + Oxygen + NADPH + H+ <=> N6-Hydroxy-L-lysine + NADP+ + H2O (R00448, EC 1.14.13.59). Catalysed by lysine N6-hydroxylase: JT31_04210.
2) N6-Hydroxy-L-lysine <=> N6-Acetyl-N6-hydroxy-L-lysine. Acetyl-CoA + N6-Hydroxy-L-lysine <=> CoA + N6-Acetyl-N6-hydroxy-L-lysine (R03168, EC 2.3.1.102). Catalysed by acetyl CoA:N6-hydroxylysine acetyl transferase: JT31_04200.
3) N6-Acetyl-N6-hydroxy-L-lysine + Citrate <=> N2-Citryl-N6-acetyl-N6-hydroxy-L-lysine. Citrate + N6-Acetyl-N6-hydroxy-L-lysine + ATP <=> N2-Citryl-N6-acetyl-N6-hydroxy-L-lysine + AMP + Diphosphate (R10090, EC 6.3.2.38). Catalysed by N2-citryl-N6-acetyl-N6-hydroxylysine synthase: JT31_04195.
4) N2-Citryl-N6-acetyl-N6-hydroxy-L-lysine <=> Aerobactin. N2-Citryl-N6-acetyl-N6-hydroxy-L-lysine + N6-Acetyl-N6-hydroxy-L-lysine + ATP <=> Aerobactin + AMP + Diphosphate (R10091, EC 6.3.2.39). Catalysed by aerobactin synthase: JT31_04205.

[Thiamine salvage pathway, HMP/HET => TMP (module M00899, complete in this genome)]
1) 5-(2-Hydroxyethyl)-4-methylthiazole <=> 4-Methyl-5-(2-phosphooxyethyl)thiazole. ATP + 5-(2-Hydroxyethyl)-4-methylthiazole <=> ADP + 4-Methyl-5-(2-phosphooxyethyl)thiazole (R04448, EC 2.7.1.50). Catalysed by hydroxyethylthiazole kinase: JT31_20220.
2) New starting compound: 4-Amino-5-hydroxymethyl-2-methylpyrimidine <=> 4-Amino-2-methyl-5-(phosphooxymethyl)pyrimidine. ATP + 4-Amino-5-hydroxymethyl-2-methylpyrimidine <=> ADP + 4-Amino-2-methyl-5-(phosphooxymethyl)pyrimidine (R03471, EC 2.7.1.49). Catalysed by hydroxymethylpyrimidine/phosphomethylpyrimidine kinase: JT31_20225.
3) 4-Amino-2-methyl-5-(phosphooxymethyl)pyrimidine <=> 4-Amino-5-hydroxymethyl-2-methylpyrimidine diphosphate. Reaction R04509 (JT31_20225), as in step 7 of module M00127.
4) 4-Amino-5-hydroxymethyl-2-methylpyrimidine diphosphate + 4-Methyl-5-(2-phosphooxyethyl)thiazole <=> Thiamin monophosphate. 4-Amino-5-hydroxymethyl-2-methylpyrimidine diphosphate + 4-Methyl-5-(2-phosphooxyethyl)thiazole <=> Diphosphate + Thiamin monophosphate (R03223, EC 2.5.1.3). Catalysed by thiamine-phosphate pyrophosphorylase: JT31_11255.

[dTDP-D-Fuc4NAc biosynthesis, Glc-1P => dTDP-D-Fuc4NAc (module M01025, complete in this genome)]
1) D-Glucose 1-phosphate <=> dTDP-glucose. Reaction R02328 (JT31_20460), as in step 1 of module M00793.
2) dTDP-glucose <=> dTDP-4-oxo-6-deoxy-D-glucose. Reaction R06513 (JT31_20450), as in step 2 of module M00793.
3) dTDP-4-oxo-6-deoxy-D-glucose <=> dTDP-4-amino-4,6-dideoxy-D-galactose. dTDP-4-amino-4,6-dideoxy-D-galactose + 2-Oxoglutarate <=> dTDP-4-oxo-6-deoxy-D-glucose + L-Glutamate (R04438, EC 2.6.1.59). Catalysed by dTDP-4-amino-4,6-dideoxygalactose transaminase: JT31_11675.
4) dTDP-4-amino-4,6-dideoxy-D-galactose <=> dTDP-4-acetamido-4,6-dideoxy-alpha-D-galactose. Acetyl-CoA + dTDP-4-amino-4,6-dideoxy-D-galactose <=> CoA + dTDP-4-acetamido-4,6-dideoxy-alpha-D-galactose (R10142, EC 2.3.1.210). Catalysed by dTDP-4-amino-4,6-dideoxy-D-galactose acyltransferase: JT31_11680.

[Serine biosynthesis, glycerate-3P => serine (module M00020, complete in this genome)]
1) 3-Phospho-D-glycerate <=> 3-Phosphonooxypyruvate. 3-Phospho-D-glycerate + NAD+ <=> 3-Phosphonooxypyruvate + NADH + H+ (R01513, EC 1.1.1.95). Catalysed by D-3-phosphoglycerate dehydrogenase / 2-oxoglutarate reductase: JT31_04810, JT31_15990.
2) 3-Phosphonooxypyruvate <=> O-Phospho-L-serine. O-Phospho-L-serine + 2-Oxoglutarate <=> 3-Phosphonooxypyruvate + L-Glutamate (R04173, EC 2.6.1.52). Catalysed by phosphoserine aminotransferase: JT31_05190.
3) O-Phospho-L-serine <=> L-Serine. O-Phospho-L-serine + H2O <=> L-Serine + Orthophosphate (R00582, EC 3.1.3.3). Catalysed by phosphoserine phosphatase: serB (JT31_09230).

[Phenylalanine biosynthesis, chorismate => phenylpyruvate => phenylalanine (module M00024, complete in this genome)]
1) Chorismate <=> Prephenate (R01715, EC 5.4.99.5). Catalysed by chorismate mutase / prephenate dehydratase: pheA (JT31_17270); chorismate mutase / prephenate dehydrogenase: tyrA (JT31_17260).
2) Prephenate <=> Phenylpyruvate. Prephenate <=> Phenylpyruvate + H2O + CO2 (R01373, EC 4.2.1.51). Catalysed by chorismate mutase / prephenate dehydratase: pheA.
3) Phenylpyruvate <=> L-Phenylalanine. L-Phenylalanine + 2-Oxoglutarate <=> Phenylpyruvate + L-Glutamate (R00694, EC 2.6.1.1, 2.6.1.57, 2.6.1.9). Catalysed by aspartate aminotransferase: JT31_05090; histidinol-phosphate aminotransferase: JT31_20560; aromatic-amino-acid transaminase: JT31_10985.

[Tyrosine biosynthesis, chorismate => HPP => tyrosine (module M00025, complete in this genome)]
1) Chorismate <=> Prephenate. Reaction R01715 (pheA, tyrA), as in step 1 of module M00024.
2) Prephenate <=> 3-(4-Hydroxyphenyl)pyruvate. Prephenate + NAD+ <=> 3-(4-Hydroxyphenyl)pyruvate + CO2 + NADH + H+ (R01728, EC 1.3.1.12). Catalysed by chorismate mutase / prephenate dehydrogenase: tyrA.
3) 3-(4-Hydroxyphenyl)pyruvate <=> L-Tyrosine. L-Tyrosine + 2-Oxoglutarate <=> 3-(4-Hydroxyphenyl)pyruvate + L-Glutamate (R00734, EC 2.6.1.1, 2.6.1.57, 2.6.1.9). Catalysed by aspartate aminotransferase: JT31_05090; histidinol-phosphate aminotransferase: JT31_20560; aromatic-amino-acid transaminase: JT31_10985.

[Proline biosynthesis, glutamate => proline (module M00015, complete in this genome)]
1) L-Glutamate <=> L-Glutamyl 5-phosphate. ATP + L-Glutamate <=> ADP + L-Glutamyl 5-phosphate (R00239, EC 2.7.2.11). Catalysed by glutamate 5-kinase: JT31_08085.
2) L-Glutamyl 5-phosphate <=> L-Glutamate 5-semialdehyde. L-Glutamate 5-semialdehyde + Orthophosphate + NADP+ <=> L-Glutamyl 5-phosphate + NADPH + H+ (R03313, EC 1.2.1.41). Catalysed by glutamate-5-semialdehyde dehydrogenase: JT31_08080.
3) L-Glutamate 5-semialdehyde <=> (S)-1-Pyrroline-5-carboxylate. L-Glutamate 5-semialdehyde <=> (S)-1-Pyrroline-5-carboxylate + H2O (R03314). Non-enzymatic.
4) (S)-1-Pyrroline-5-carboxylate <=> L-Proline. L-Proline + NADP+ <=> (S)-1-Pyrroline-5-carboxylate + NADPH + H+ (R01251, EC 1.5.1.2). Catalysed by pyrroline-5-carboxylate reductase: JT31_07710.

[Betaine biosynthesis, choline => betaine (module M00555, complete in this genome)]
1) Choline <=> Betaine aldehyde. Choline + Acceptor <=> Betaine aldehyde + Reduced acceptor (R01025, EC 1.1.99.1). Catalysed by choline dehydrogenase: JT31_00970.
2) Betaine aldehyde <=> Betaine. Betaine aldehyde + NAD+ + H2O <=> Betaine + NADH + 2 H+ (R02565, EC 1.2.1.8). Catalysed by betaine-aldehyde dehydrogenase: JT31_00965, JT31_18845. Alternatively: Betaine aldehyde + NADP+ + H2O <=> Betaine + NADPH + 2 H+ (R02566, EC 1.2.1.8). Catalysed by betaine-aldehyde dehydrogenase: JT31_00965, JT31_18845.

[Phosphatidylethanolamine (PE) biosynthesis, PA => PS => PE (module M00093, complete in this genome)]
1) Phosphatidate <=> CDP-diacylglycerol. CTP + Phosphatidate <=> Diphosphate + CDP-diacylglycerol (R01799, EC 2.7.7.41). Catalysed by phosphatidate cytidylyltransferase: cdsA (JT31_08425).
2) CDP-diacylglycerol <=> Phosphatidylserine. CDP-diacylglycerol + L-Serine <=> CMP + Phosphatidylserine (R01800, EC 2.7.8.8). Catalysed by CDP-diacylglycerol---serine O-phosphatidyltransferase: pssA (JT31_17325).
3) Phosphatidylserine <=> Phosphatidylethanolamine. Phosphatidylserine <=> Phosphatidylethanolamine + CO2 (R02055, EC 4.1.1.65). Catalysed by phosphatidylserine decarboxylase: psd (JT31_10175).

[Arginine biosynthesis, ornithine => arginine (module M00844, complete in this genome)]
1) Carbamoyl phosphate + L-Ornithine <=> L-Citrulline. Carbamoyl phosphate + L-Ornithine <=> Orthophosphate + L-Citrulline (R01398, EC 2.1.3.3). Catalysed by ornithine carbamoyltransferase: JT31_15065, JT31_15085.
2) L-Citrulline + L-Aspartate <=> N-(L-Arginino)succinate. ATP + L-Citrulline + L-Aspartate <=> AMP + Diphosphate + N-(L-Arginino)succinate (R01954, EC 6.3.4.5). Catalysed by argininosuccinate synthase: JT31_11865.
3) N-(L-Arginino)succinate <=> L-Arginine + Fumarate. N-(L-Arginino)succinate <=> Fumarate + L-Arginine (R01086, EC 4.3.2.1). Catalysed by argininosuccinate lyase: JT31_11860.

[GDP-Man biosynthesis, Fru-6P => GDP-Man (module M01000, complete in this genome)]
1) D-Fructose 6-phosphate <=> D-Mannose 6-phosphate. D-Mannose 6-phosphate <=> D-Fructose 6-phosphate (R00772, EC 5.3.1.8). Catalysed by mannose-6-phosphate isomerase: JT31_03005.
2) D-Mannose 6-phosphate <=> D-Mannose 1-phosphate (R01818, EC 5.4.2.8). Catalysed by phosphomannomutase: JT31_20410.
3) D-Mannose 1-phosphate <=> GDP-mannose. GTP + D-Mannose 1-phosphate <=> Diphosphate + GDP-mannose (R00885, EC 2.7.7.13). Catalysed by mannose-1-phosphate guanylyltransferase: cpsB (JT31_20405).

[Cysteine biosynthesis, serine => cysteine (module M00021, complete in this genome)]
1) L-Serine <=> O-Acetyl-L-serine. L-Serine + Acetyl-CoA <=> O-Acetyl-L-serine + CoA (R00586, EC 2.3.1.30). Catalysed by serine O-acetyltransferase: cysE (JT31_12080).
2) O-Acetyl-L-serine + Hydrogen sulfide <=> L-Cysteine. O-Acetyl-L-serine + Hydrogen sulfide <=> L-Cysteine + Acetate (R00897, EC 2.5.1.47). Catalysed by cysteine synthase: JT31_07375, JT31_18635.

[Glutathione biosynthesis, glutamate => glutathione (module M00118, complete in this genome)]
1) L-Glutamate <=> gamma-L-Glutamyl-L-cysteine. ATP + L-Glutamate + L-Cysteine <=> ADP + Orthophosphate + gamma-L-Glutamyl-L-cysteine (R00894, EC 6.3.2.2). Catalysed by glutamate---cysteine ligase: JT31_16895.
2) gamma-L-Glutamyl-L-cysteine <=> Glutathione. ATP + gamma-L-Glutamyl-L-cysteine + Glycine <=> ADP + Orthophosphate + Glutathione (R00497, EC 6.3.2.3). Catalysed by glutathione synthase: JT31_15795.

[Phosphate acetyltransferase-acetate kinase pathway, acetyl-CoA => acetate (module M00579, complete in this genome)]
1) Acetyl-CoA <=> Acetyl phosphate. Acetyl-CoA + Orthophosphate <=> CoA + Acetyl phosphate (R00230, EC 2.3.1.8). Catalysed by phosphate acetyltransferase: JT31_19425.
2) Acetyl phosphate <=> Acetate. ATP + Acetate <=> ADP + Acetyl phosphate (R00315, EC 2.7.2.1). Catalysed by acetate kinase: JT31_19430.

[Proline degradation, proline => glutamate (module M00970, complete in this genome)]
1) L-Proline <=> (S)-1-Pyrroline-5-carboxylate. L-Proline + Quinone <=> (S)-1-Pyrroline-5-carboxylate + Hydroquinone (R01253, EC 1.5.5.2). Catalysed by RHH-type transcriptional regulator, proline utilization regulon repressor / proline dehydrogenase / delta 1-pyrroline-5-carboxylate dehydrogenase: putA (JT31_04715).
2) (S)-1-Pyrroline-5-carboxylate <=> L-Glutamate 5-semialdehyde. L-Glutamate 5-semialdehyde <=> (S)-1-Pyrroline-5-carboxylate + H2O (R03314). Non-enzymatic.
3) L-Glutamate 5-semialdehyde <=> L-Glutamate. L-Glutamate 5-semialdehyde + NADP+ + H2O <=> L-Glutamate + NADPH + H+ (R13148, EC 1.2.1.88). Catalysed by RHH-type transcriptional regulator, proline utilization regulon repressor / proline dehydrogenase / delta 1-pyrroline-5-carboxylate dehydrogenase: putA.

[GDP-L-Fuc biosynthesis, GDP-Man => GDP-L-Fuc (module M01016, complete in this genome)]
1) GDP-mannose <=> GDP-4-dehydro-6-deoxy-D-mannose. GDP-mannose <=> GDP-4-dehydro-6-deoxy-D-mannose + H2O (R00888, EC 4.2.1.47). Catalysed by GDPmannose 4,6-dehydratase: JT31_20385.
2) GDP-4-dehydro-6-deoxy-D-mannose <=> GDP-L-fucose. GDP-L-fucose + NADP+ <=> GDP-4-dehydro-6-deoxy-D-mannose + NADPH + H+ (R05692, EC 1.1.1.271). Catalysed by GDP-L-fucose synthase: JT31_20390.

[UDP-ManNAcA biosynthesis, UDP-GlcNAc => UDP-ManNAcA (module M01014, complete in this genome)]
1) UDP-N-acetyl-alpha-D-glucosamine <=> UDP-N-acetyl-D-mannosamine (R00420, EC 5.1.3.14). Catalysed by UDP-N-acetylglucosamine 2-epimerase (non-hydrolysing): JT31_11690.
2) UDP-N-acetyl-D-mannosamine <=> UDP-N-acetyl-D-mannosaminouronate. UDP-N-acetyl-D-mannosamine + 2 NAD+ + H2O <=> UDP-N-acetyl-D-mannosaminouronate + 2 NADH + 2 H+ (R03317, EC 1.1.1.336). Catalysed by UDP-N-acetyl-D-mannosaminuronic acid dehydrogenase: wecC (JT31_11685).

[Reductive citrate cycle (Arnon-Buchanan cycle) (module M00173, partly present)]
1) Acetyl-CoA <=> Pyruvate. Reaction R01196 (JT31_00370), as in the alternative to steps 1-3 of module M00307. Alternatively: Reaction R10866 (JT31_00370), as in the alternative to steps 1-3 of module M00307.
2) Pyruvate <=> Phosphoenolpyruvate. ATP + Pyruvate + H2O <=> AMP + Phosphoenolpyruvate + Orthophosphate (R00199, EC 2.7.9.2). Catalysed by pyruvate, water dikinase: JT31_03495.
3) Phosphoenolpyruvate <=> Oxaloacetate. Orthophosphate + Oxaloacetate <=> H2O + Phosphoenolpyruvate + CO2 (R00345, EC 4.1.1.31). Catalysed by phosphoenolpyruvate carboxylase: JT31_11885.
4) Oxaloacetate <=> (S)-Malate. Reaction R00342 (JT31_14620), as in step 10 of module M00009.
5) (S)-Malate <=> Fumarate. Reaction R01082 (JT31_03995, JT31_03000, JT31_07895, fumC), as in step 9 of module M00009.
6) Fumarate <=> Succinate. Reaction R02164 (sdhA, sdhB, sdhC, sdhD, JT31_10440, JT31_10445, JT31_10450, JT31_10455), as in step 8 of module M00009. Alternatively: Succinate + NAD+ <=> Fumarate + NADH + H+ (R00402, EC 1.3.1.6). Catalysed by fumarate reductase (NADH): JT31_07885.
7) Succinate <=> Succinyl-CoA. Reaction R00405 (JT31_06200, sucC), as in step 7 of module M00009.
8) Succinyl-CoA <=> 2-Oxoglutarate. Reaction R01197. No gene is listed for this step.
9) 2-Oxoglutarate <=> Isocitrate. Reaction R00267 (JT31_04030), as in step 3 of module M00009.
10) Isocitrate <=> cis-Aconitate. Reaction R01900 (JT31_00125, JT31_08655), as in step 2 of module M00009.
11) cis-Aconitate <=> Citrate. Reaction R01325 (JT31_00125, JT31_08655), as in step 2 of module M00009.
12) Citrate <=> (3S)-Citryl-CoA. Reaction R01322. No gene is listed for this step.
13) (3S)-Citryl-CoA <=> Oxaloacetate + Acetyl-CoA. Reaction R00354. No gene is listed for this step.

[Reductive pentose phosphate cycle (Calvin cycle) (module M00165, partly present)]
1) CO2 + D-Ribulose 1,5-bisphosphate <=> 3-Phospho-D-glycerate. Reaction R00024. No gene is listed for this step.
2) 3-Phospho-D-glycerate <=> 3-Phospho-D-glyceroyl phosphate. Reaction R01512 (JT31_15930), as in step 7 of module M00001.
3) 3-Phospho-D-glyceroyl phosphate <=> D-Glyceraldehyde 3-phosphate. Reaction R01061 (JT31_03840, JT31_22355), as in step 6 of module M00001.
4) D-Glyceraldehyde 3-phosphate <=> Glycerone phosphate. Reaction R01015 (JT31_12035), as in step 5 of module M00001.
5) D-Glyceraldehyde 3-phosphate + Glycerone phosphate <=> D-Fructose 1,6-bisphosphate. Reaction R01068 (JT31_15935, JT31_20250), as in step 4 of module M00001.
6) D-Fructose 1,6-bisphosphate <=> D-Fructose 6-phosphate. Reaction R00762 (JT31_12015, JT31_09875), as in step 8 of module M00003.
7) D-Fructose 6-phosphate + D-Glyceraldehyde 3-phosphate <=> D-Erythrose 4-phosphate + D-Xylulose 5-phosphate. Reaction R01067 (JT31_15920, JT31_18545, JT31_19415, JT31_19420), as in step 8 of module M00004.
8) D-Erythrose 4-phosphate + Glycerone phosphate <=> Sedoheptulose 1,7-bisphosphate. Sedoheptulose 1,7-bisphosphate <=> Glycerone phosphate + D-Erythrose 4-phosphate (R01829, EC 4.1.2.13). Catalysed by fructose-bisphosphate aldolase, class II: JT31_15935; fructose-bisphosphate aldolase, class I: JT31_20250.
9) From the product of step 7: D-Erythrose 4-phosphate + D-Fructose 6-phosphate <=> Sedoheptulose 7-phosphate + D-Glyceraldehyde 3-phosphate. Reaction R08575 (JT31_09110, JT31_18550), as in step 7 of module M00004.
10) From the product of step 8: Sedoheptulose 1,7-bisphosphate <=> Sedoheptulose 7-phosphate. Reaction R01845. No gene is listed for this step.
11) Sedoheptulose 7-phosphate + D-Glyceraldehyde 3-phosphate <=> D-Ribose 5-phosphate + D-Xylulose 5-phosphate. Reaction R01641 (JT31_15920, JT31_18545, JT31_19415, JT31_19420), as in step 6 of module M00004.
12) D-Ribose 5-phosphate <=> D-Ribulose 5-phosphate. Reaction R01056 (JT31_15985, JT31_10765), as in step 5 of module M00004.
13) From the product of step 11: D-Xylulose 5-phosphate <=> D-Ribulose 5-phosphate. Reaction R01529 (JT31_13975), as in step 4 of module M00004.
14) D-Ribulose 5-phosphate <=> D-Ribulose 1,5-bisphosphate. ATP + D-Ribulose 5-phosphate <=> ADP + D-Ribulose 1,5-bisphosphate (R01523, EC 2.7.1.19). Catalysed by phosphoribulokinase: JT31_14090.

[C5 isoprenoid biosynthesis, non-mevalonate pathway (module M00096, partly present)]
1) D-Glyceraldehyde 3-phosphate + Pyruvate <=> 1-Deoxy-D-xylulose 5-phosphate. Pyruvate + D-Glyceraldehyde 3-phosphate <=> 1-Deoxy-D-xylulose 5-phosphate + CO2 (R05636, EC 2.2.1.7). Catalysed by 1-deoxy-D-xylulose-5-phosphate synthase: JT31_07535.
2) 1-Deoxy-D-xylulose 5-phosphate <=> 2-C-Methyl-D-erythritol 4-phosphate. 2-C-Methyl-D-erythritol 4-phosphate + NADP+ <=> 1-Deoxy-D-xylulose 5-phosphate + NADPH + H+ (R05688, EC 1.1.1.267). Catalysed by 1-deoxy-D-xylulose-5-phosphate reductoisomerase: JT31_08435.
3) 2-C-Methyl-D-erythritol 4-phosphate <=> 4-(Cytidine 5'-diphospho)-2-C-methyl-D-erythritol. 2-C-Methyl-D-erythritol 4-phosphate + CTP <=> 4-(Cytidine 5'-diphospho)-2-C-methyl-D-erythritol + Diphosphate (R05633, EC 2.7.7.60). Catalysed by 2-C-methyl-D-erythritol 4-phosphate cytidylyltransferase: JT31_16700.
4) 4-(Cytidine 5'-diphospho)-2-C-methyl-D-erythritol <=> 2-Phospho-4-(cytidine 5'-diphospho)-2-C-methyl-D-erythritol. 4-(Cytidine 5'-diphospho)-2-C-methyl-D-erythritol + ATP <=> 2-Phospho-4-(cytidine 5'-diphospho)-2-C-methyl-D-erythritol + ADP (R05634, EC 2.7.1.148). Catalysed by 4-diphosphocytidyl-2-C-methyl-D-erythritol kinase: JT31_22710.
5) 2-Phospho-4-(cytidine 5'-diphospho)-2-C-methyl-D-erythritol <=> 2-C-Methyl-D-erythritol 2,4-cyclodiphosphate. 2-Phospho-4-(cytidine 5'-diphospho)-2-C-methyl-D-erythritol <=> 2-C-Methyl-D-erythritol 2,4-cyclodiphosphate + CMP (R05637, EC 4.6.1.12). Catalysed by 2-C-methyl-D-erythritol 2,4-cyclodiphosphate synthase: ispF (JT31_16705).
6) 2-C-Methyl-D-erythritol 2,4-cyclodiphosphate <=> 1-Hydroxy-2-methyl-2-butenyl 4-diphosphate. 2-C-Methyl-D-erythritol 2,4-cyclodiphosphate + 2 Reduced ferredoxin <=> 1-Hydroxy-2-methyl-2-butenyl 4-diphosphate + H2O + 2 Oxidized ferredoxin (R08689, EC 1.17.7.1). Catalysed by (E)-4-hydroxy-3-methylbut-2-enyl-diphosphate synthase: JT31_17790. Alternatively: 1-Hydroxy-2-methyl-2-butenyl 4-diphosphate + H2O + Oxidized flavodoxin <=> 2-C-Methyl-D-erythritol 2,4-cyclodiphosphate + Reduced flavodoxin (R10859, EC 1.17.7.3). Catalysed by (E)-4-hydroxy-3-methylbut-2-enyl-diphosphate synthase: JT31_17790.
7) 1-Hydroxy-2-methyl-2-butenyl 4-diphosphate <=> Isopentenyl diphosphate. 1-Hydroxy-2-methyl-2-butenyl 4-diphosphate + 2 Reduced ferredoxin + 2 H+ <=> Isopentenyl diphosphate + 2 Oxidized ferredoxin + H2O (R05884, EC 1.17.7.4). Catalysed by 4-hydroxy-3-methylbut-2-en-1-yl diphosphate reductase: ispH (JT31_09045).
8) Isopentenyl diphosphate <=> Dimethylallyl diphosphate. Reaction R01123. No gene is listed for this step.

[Methylcitrate cycle (module M00982, partly present)]
1) Oxaloacetate + Propanoyl-CoA <=> 2-Methylcitrate. Reaction R00931. No gene is listed for this step.
2) 2-Methylcitrate <=> 2-Methyl-trans-aconitate. Reaction R11263. No gene is listed for this step.
3) 2-Methyl-trans-aconitate <=> (Z)-But-2-ene-1,2,3-tricarboxylate. Reaction R11264. No gene is listed for this step.
4) (Z)-But-2-ene-1,2,3-tricarboxylate <=> (2S,3R)-3-Hydroxybutane-1,2,3-tricarboxylate. (2S,3R)-3-Hydroxybutane-1,2,3-tricarboxylate <=> (Z)-But-2-ene-1,2,3-tricarboxylate + H2O (R04425, EC 4.2.1.99). Catalysed by aconitate hydratase 2 / 2-methylisocitrate dehydratase: JT31_08655; aconitate hydratase A / 2-methylisocitrate dehydratase: JT31_00125.
5) (2S,3R)-3-Hydroxybutane-1,2,3-tricarboxylate <=> Succinate. (2S,3R)-3-Hydroxybutane-1,2,3-tricarboxylate <=> Pyruvate + Succinate (R00409, EC 4.1.3.30). Catalysed by isocitrate/methylisocitrate lyase: JT31_11170.
6) Succinate <=> Fumarate. Reaction R02164 (sdhA, sdhB, sdhC, sdhD, JT31_10440, JT31_10445, JT31_10450, JT31_10455), as in step 8 of module M00009.
7) Fumarate <=> (S)-Malate. Reaction R01082 (JT31_03995, JT31_03000, JT31_07895, fumC), as in step 9 of module M00009.
8) (S)-Malate <=> Oxaloacetate. Reaction R00342 (JT31_14620), as in step 10 of module M00009. Alternatively: Reaction R00361 (JT31_22345), as in step 10 of module M00009.
